Acinetobacter baumannii ATCC 17978 (ModelSEED/ProjectNotebooks): Glycolysis / Gluconeogenesis
Organism: Acinetobacter baumannii ATCC 17978
17 reactions and 23 genes.
The model file names no subsystems; reactions are grouped by the subsystem or pathway that their identifiers have in BiGG, VMH, KEGG or MetaCyc, so a group may be only a fragment of its pathway.

1. alpha-D-Glucose 1-phosphate 1,6-phosphomutase (rxn00704), EC 5.4.2.2, 5.4.2.5
   Glucose-1-phosphate <-> D-glucose-6-phosphate  (cytosol)
   Genes: GAP

2. alpha-D-Glucose 6-phosphate ketol-isomerase (rxn01977), EC 5.1.3.15, 5.3.1.9
   D-glucose-6-phosphate <-> beta-D-Glucose 6-phosphate  (cytosol)
   Genes: peg_92

3. beta-D-Glucose 6-phosphate ketol-isomerase (rxn02380), EC 5.3.1.9
   beta-D-Glucose 6-phosphate <-> D-fructose-6-phosphate  (cytosol)
   Genes: peg_92

4. Ethanol:NAD+ oxidoreductase (rxn00543), EC 1.1.1.1, 1.1.1.71
   Ethanol + NAD <-> Acetaldehyde + NADH + H+  (cytosol)
   Genes: peg_2210 or peg_3543 or peg_2163

5. rxn00544, EC 4.1.1.1
   Acetaldehyde + TPP <-> 2-Hydroxyethyl-ThPP  (cytosol)
   Genes: peg_2554

6. 2-(alpha-Hydroxyethyl)thiamine diphosphate:lipoamide (rxn02342), EC 1.2.4.1
   2-Hydroxyethyl-ThPP + Lipoamide <-> S-Acetyldihydrolipoamide + TPP  (cytosol)
   Genes: peg_3428

7. pyruvate:thiamin diphosphate acetaldehydetransferase (rxn00011), EC 1.2.4.1, 2.2.1.6, 4.1.1.1
   TPP + Pyruvate + H+ -> 2-Hydroxyethyl-ThPP + CO2  (cytosol)
   Genes: peg_2554 or peg_543 or peg_544 or peg_3428

8. acetyl-CoA:enzyme N6-(dihydrolipoyl)lysine S-acetyltransferase (rxn01871), EC 2.3.1.12
   Acetyl-CoA + Dihydrolipoamide <-> S-Acetyldihydrolipoamide + CoA  (cytosol)
   Genes: peg_1785 or peg_3427

9. Acetaldehyde:NAD+ oxidoreductase (rxn00506), EC 1.2.1.3, 1.2.1.5
   Acetaldehyde + H2O + NAD <-> NADH + Acetate + 2 H+  (cytosol)
   Genes: peg_2213 or peg_1123 or peg_449 or peg_983

10. Acetate:CoA ligase (AMP-forming) (rxn00175), EC 6.2.1.1
   CoA + Acetate + H+ + ATP <-> PPi + Acetyl-CoA + AMP  (cytosol)
   Genes: peg_3409

11. GTP:oxaloacetate carboxy-lyase (transphosphorylating) (rxn00305), EC 4.1.1.32
   Oxaloacetate + GTP + H+ -> GDP + Phosphoenolpyruvate + CO2  (cytosol)
   Genes: peg_2774

12. 2-Phospho-D-glycerate hydro-lyase (rxn00459), EC 4.2.1.11
   2-Phospho-D-glycerate <-> Phosphoenolpyruvate + H2O  (cytosol)
   Genes: peg_1991

13. 2-Phospho-D-glycerate 2,3-phosphomutase (rxn01106), EC 5.4.2.1, 5.4.2.11, 5.4.2.12
   2-Phospho-D-glycerate <-> 3-Phosphoglycerate  (cytosol)
   Genes: peg_244

14. ATP:3-phospho-D-glycerate 1-phosphotransferase (rxn01100), EC 2.7.2.3
   3-Phosphoglycerate + H+ + ATP <-> ADP + 1,3-Bisphospho-D-glycerate  (cytosol)
   Genes: peg_1600

15. D-Glyceraldehyde-3-phosphate:NADP+ oxidoreductase(phosphorylating) (rxn00782), EC 1.2.1.13, 1.2.1.59
   NADPH + 1,3-Bisphospho-D-glycerate -> NADP + Phosphate + Glyceraldehyde3-phosphate  (cytosol)
   Genes: peg_2606

16. D-Glyceraldehyde-3-phosphate ketol-isomerase (rxn00747), EC 5.3.1.1
   Glyceraldehyde3-phosphate <-> Glycerone-phosphate  (cytosol)
   Genes: peg_337

17. D-Glyceraldehyde-3-phosphate:NAD+ oxidoreductase(phosphorylating) (rxn00781), EC 1.2.1.12, 1.2.1.59
   NADH + 1,3-Bisphospho-D-glycerate -> Phosphate + Glyceraldehyde3-phosphate + NAD  (cytosol)
   Genes: peg_1218